iRJ1321_auto (svooss/iSO1949_N_oceanica-GEM): Nucleotide metabolism: Purine metabolism
Organism: an organism or community that the file does not name
97 reactions and 146 genes.

reaction | equation | compartment | EC | gene rule | PMID
ATP:dAMP phosphotransferase | Adenosine 5-triphosphate + dAMP -> Adenosine 5-diphosphate + 2-Deoxyadenosine 5-diphosphate | cytoplasm | 2.7.4.3 | Naga_100254g1 or Naga_100475g5 or Naga_100486g4 or Naga_100010g3 or Naga_100002g130 | -
nucleoside-triphosphate---adenylate kinase | Adenosine 5-monophosphate + Nucleoside triphosphate <-> Adenosine 5-diphosphate + Nucleoside diphosphate | cytoplasm | 2.7.4.10 | Naga_100002g130 | -
guanylate kinase | Adenosine 5-triphosphate + Guanosine 5-phosphate <-> Adenosine 5-diphosphate + Guanosine 5-diphosphate | cytoplasm | 2.7.4.8 | Naga_100566g1 or Naga_100009g18 or Naga_100017g71 | -
atp adenylyltransferase | H+ + Adenosine 5-triphosphate + Adenosine 5-diphosphate <-> Orthophosphate + P1,P4-Bis(5-adenosyl)tetraphosphate | cytoplasm | 2.7.7.53 | Naga_100376g5 | -
phosphoribosylaminoimidazolesuccinocarboxamide synthase | L-Aspartate + Adenosine 5-triphosphate + 1-(5-Phosphoribosyl)-5-amino-4-imidazolecarboxylate <-> H+ + Adenosine 5-diphosphate + Orthophosphate + 1-(5-Phosphoribosyl)-4-(N-succinocarboxamide)-5-aminoimidazole | cytoplasm | 6.3.2.6 | Naga_101421g1 | -
apyrase | H2O + Adenosine 5-diphosphate -> H+ + Orthophosphate + Adenosine 5-monophosphate | cytoplasm | 3.6.1.5 | Naga_102661g1 | -
adenylate kinase | Adenosine 5-triphosphate + Adenosine 5-monophosphate -> 2 Adenosine 5-diphosphate | cytoplasm | 2.7.4.3 | Naga_100254g1 or Naga_100475g5 or Naga_100486g4 or Naga_100010g3 or Naga_100002g130 | -
2'-deoxyadenosine 5'-diphosphate:oxidized-thioredoxin 2'-oxidoreductase | Adenosine 5-diphosphate + Reduced thioredoxin -> H2O + Oxidized thioredoxin + 2-Deoxyadenosine 5-diphosphate | cytoplasm | 1.17.4.1 | Naga_100108g10 or Naga_100060g30 or Naga_100410g1 or Naga_100034g6 or Naga_100133g14 | -
nucleoside-diphosphate kinase | Adenosine 5-triphosphate + 2-Deoxyadenosine 5-diphosphate -> Adenosine 5-diphosphate + 2-Deoxyadenosine 5-triphosphate | cytoplasm | 2.7.4.6 | Naga_100011g25 or Naga_100195g7 or Naga_100273g9 or Naga_100001g189 or Naga_100007g91 | -
5'-nucleotidase | H2O + Adenosine 5-monophosphate -> Orthophosphate + Adenosine | cytoplasm | 3.1.3.5 | Naga_100005g82 or Naga_100029g5 or Naga_100090g12 or Naga_100007g55 | -
purine-nucleoside phosphorylase | Orthophosphate + Adenosine <-> Adenine + Ribose 1-phosphate | cytoplasm | 2.4.2.1 | Naga_100268g9 | -
purine-nucleoside phosphorylase | Orthophosphate + 2-Deoxyadenosine <-> Adenine + 2-Deoxy-D-ribose 1-phosphate | cytoplasm | 2.4.2.1 | Naga_100268g9 | -
adenine phosphoribosyltransferase | Adenine + 5-Phospho-alpha-D-ribose 1-diphosphate -> Adenosine 5-monophosphate + Diphosphate | cytoplasm | 2.4.2.7 | Naga_100113g10 | -
amp deaminase | H2O + Adenosine 5-monophosphate -> Ammonia + Inosinic acid | cytoplasm | 3.5.4.6 | Naga_100029g44 | -
imp cyclohydrolase | 5-Phosphoribosyl-5-formamido-4-imidazolecarboxamide <-> H2O + Inosinic acid | cytoplasm | 3.5.4.10 | Naga_100001g134 or Naga_100010g11 or Naga_100004g33 | -
hypoxanthine phosphoribosyltransferase | Diphosphate + Inosinic acid <-> 5-Phospho-alpha-D-ribose 1-diphosphate + Hypoxanthine | cytoplasm | 2.4.2.8 | Naga_101171g1 or Naga_100047g25 | -
purine-nucleoside phosphorylase | Orthophosphate + Deoxyinosine <-> Hypoxanthine + 2-Deoxy-D-ribose 1-phosphate | cytoplasm | 2.4.2.1 | Naga_100268g9 | -
purine-nucleoside phosphorylase | Orthophosphate + Deoxyguanosine <-> Guanine + 2-Deoxy-D-ribose 1-phosphate | cytoplasm | 2.4.2.1 | Naga_100268g9 | -
Deoxyuridine phosphorylase | Orthophosphate + Deoxyuridine <-> 2-Deoxy-D-ribose 1-phosphate + Uracil | cytoplasm | 2.4.2.1 | Naga_100268g9 | -
hypoxanthine phosphoribosyltransferase | 5-Phospho-alpha-D-ribose 1-diphosphate + Guanine <-> Diphosphate + Guanosine 5-phosphate | cytoplasm | 2.4.2.8 | Naga_101171g1 or Naga_100047g25 | -
bis(5'-nucleosyl)-tetraphosphatase (asymmetrical) | H2O + P1,P4-Bis(5-guanosyl) tetraphosphate <-> 2 H+ + Guanosine 5-triphosphate + Guanosine 5-phosphate | cytoplasm | 3.6.1.17 | Naga_100004g82 | -
5'-nucleotidase | H2O + Guanosine 5-phosphate -> Orthophosphate + Guanosine | cytoplasm | 3.1.3.5 | Naga_100005g82 or Naga_100029g5 or Naga_100090g12 or Naga_100007g55 | -
purine-nucleoside phosphorylase | Orthophosphate + Guanosine <-> Guanine + Ribose 1-phosphate | cytoplasm | 2.4.2.1 | Naga_100268g9 | -
guanine deaminase | H2O + Guanine -> Ammonia + Xanthine | cytoplasm | 3.5.4.3 | Naga_100313g6 or Naga_100022g41 | -
xanthine dehydrogenase | H2O + NAD+ + Xanthine <-> H+ + Reduced nicotinamide adenine dinucleotide + Uric acid | cytoplasm | 1.17.1.4 | Naga_100208g3 | -
xanthine oxidase | H2O + Oxygen + Xanthine -> Hydrogen peroxide + Uric acid | cytoplasm | 1.17.3.2 | Naga_100208g3 | -
xanthine phosphoribosyltransferase | 5-Phospho-alpha-D-ribose 1-diphosphate + Xanthine -> Diphosphate + Xanthosine 5-phosphate | cytoplasm | 2.4.2.22 | Naga_100342g3 | -
5'-nucleotidase | H2O + Xanthosine 5-phosphate -> Orthophosphate + Xanthosine | cytoplasm | 3.1.3.5 | Naga_100005g82 or Naga_100029g5 or Naga_100090g12 or Naga_100007g55 | -
purine-nucleoside phosphorylase | Orthophosphate + Xanthosine -> Xanthine + Ribose 1-phosphate | cytoplasm | 2.4.2.1 | Naga_100268g9 | -
purine-nucleoside phosphorylase | Orthophosphate + Inosine <-> Hypoxanthine + Ribose 1-phosphate | cytoplasm | 2.4.2.1 | Naga_100268g9 | -
xanthine dehydrogenase | H2O + NAD+ + Hypoxanthine -> H+ + Reduced nicotinamide adenine dinucleotide + Xanthine | cytoplasm | 1.17.1.4 | Naga_100208g3 | -
gmp synthase (glutamine-hydrolysing) | H2O + Adenosine 5-triphosphate + L-Glutamine + Xanthosine 5-phosphate -> L-Glutamate + 2 H+ + Adenosine 5-monophosphate + Diphosphate + Guanosine 5-phosphate | cytoplasm | 6.3.5.2 | Naga_101462g1 | -
gmp reductase | H+ + Reduced nicotinamide adenine dinucleotide phosphate + Guanosine 5-phosphate -> Ammonia + NADP+ + Inosinic acid | cytoplasm | 1.7.1.7 | Naga_100938g2 | -
5'-nucleotidase | H2O + Inosinic acid -> Orthophosphate + Inosine | cytoplasm | 3.1.3.5 | Naga_100005g82 or Naga_100029g5 or Naga_100090g12 or Naga_100007g55 | -
imp dehydrogenase | H2O + NAD+ + Inosinic acid -> H+ + Reduced nicotinamide adenine dinucleotide + Xanthosine 5-phosphate | cytoplasm | 1.1.1.205 | Naga_100003g133 | -
adenylosuccinate synthase | L-Aspartate + Guanosine 5-triphosphate + Inosinic acid -> 2 H+ + Orthophosphate + Guanosine 5-diphosphate + N6-(1,2-Dicarboxyethyl)AMP | cytoplasm | 6.3.4.4 | Naga_100934g1 | -
adenylosuccinate lyase | N6-(1,2-Dicarboxyethyl)AMP -> Adenosine 5-monophosphate + Fumarate | cytoplasm | 4.3.2.2 | Naga_100010g59 or Naga_100024g63 or Naga_101927g2 | -
adenylosuccinate lyase | 1-(5-Phosphoribosyl)-4-(N-succinocarboxamide)-5-aminoimidazole <-> Fumarate + 1-(5-Phosphoribosyl)-5-amino-4-imidazolecarboxamide | cytoplasm | 4.3.2.2 | Naga_100010g59 or Naga_100024g63 or Naga_101927g2 | -
phosphoribosylaminoimidazolecarboxamide formyltransferase | 1-(5-Phosphoribosyl)-5-amino-4-imidazolecarboxamide + 10-Formyltetrahydrofolate <-> Tetrahydrofolate + 5-Phosphoribosyl-5-formamido-4-imidazolecarboxamide | cytoplasm | 2.1.2.3 | Naga_100001g134 or Naga_100010g11 or Naga_100004g33 | -
phosphoribosylglycinamide formyltransferase | 10-Formyltetrahydrofolate + 5-Phosphoribosylglycinamide <-> H+ + Tetrahydrofolate + 5-Phosphoribosyl-N-formylglycinamide | cytoplasm | 2.1.2.2 | Naga_100001g134 or Naga_100004g33 | -
phosphoribosylformylglycinamidine synthase | H2O + Adenosine 5-triphosphate + L-Glutamine + 5-Phosphoribosyl-N-formylglycinamide -> L-Glutamate + H+ + Adenosine 5-diphosphate + Orthophosphate + 2-(Formamido)-N1-(5-phosphoribosyl)acetamidine | cytoplasm | 6.3.5.3 | Naga_100052g21 or Naga_100003g69 | -
phosphoribosylformylglycinamidine cyclo-ligase | Adenosine 5-triphosphate + 2-(Formamido)-N1-(5-phosphoribosyl)acetamidine -> H+ + Adenosine 5-diphosphate + Orthophosphate + Aminoimidazole ribotide | cytoplasm | 6.3.3.1 | Naga_100531g1 or Naga_100169g16 or Naga_100001g134 or Naga_100004g33 or Naga_100190g12 | -
phosphoribosylaminoimidazole carboxylase | CO2 + Aminoimidazole ribotide <-> 2 H+ + 1-(5-Phosphoribosyl)-5-amino-4-imidazolecarboxylate | cytoplasm | 4.1.1.21 | Naga_100033g33 | -
ribonucleoside-diphosphate reductase | Guanosine 5-diphosphate + Reduced thioredoxin -> H2O + Oxidized thioredoxin + 2-Deoxyguanosine 5-diphosphate | cytoplasm | 1.17.4.1 | Naga_100108g10 or Naga_100060g30 or Naga_100410g1 or Naga_100034g6 or Naga_100133g14 | -
nucleoside-diphosphate kinase | Adenosine 5-triphosphate + 2-Deoxyguanosine 5-diphosphate -> Adenosine 5-diphosphate + 2-Deoxyguanosine 5-triphosphate | cytoplasm | 2.7.4.6 | Naga_100011g25 or Naga_100195g7 or Naga_100273g9 or Naga_100001g189 or Naga_100007g91 | -
2'-Deoxyguanosine 5'-triphosphate diphosphohydrolase | H2O + 2-Deoxyguanosine 5-triphosphate -> H+ + Diphosphate + dGMP | cytoplasm | 3.6.1.- | Naga_100003g149 or Naga_100051g15 | -
ATP:dGMP phosphotransferase | Adenosine 5-triphosphate + dGMP -> Adenosine 5-diphosphate + 2-Deoxyguanosine 5-diphosphate | cytoplasm | - | Naga_100009g18 or Naga_100017g71 | -
gtp diphosphokinase | Adenosine 5-triphosphate + Guanosine 5-diphosphate -> Adenosine 5-monophosphate + Guanosine 3-diphosphate 5-diphosphate | cytoplasm | 2.7.6.5 | Naga_100008g66 or Naga_100009g26 or Naga_100022g11 or Naga_100059g18 | -
guanosine-3',5'-bis(diphosphate) 3'-diphosphatase | H2O + Guanosine 3-diphosphate 5-diphosphate -> H+ + Diphosphate + Guanosine 5-diphosphate | cytoplasm | 3.1.7.2 | Naga_100059g18 | -
nucleoside-diphosphate kinase | Adenosine 5-triphosphate + Guanosine 5-diphosphate -> Adenosine 5-diphosphate + Guanosine 5-triphosphate | cytoplasm | 2.7.4.6 | Naga_100007g91 or Naga_100001g189 or Naga_100273g9 or Naga_100195g7 or Naga_100011g25 | -
gtp phosphohydrolase | H2O + Guanosine 5-triphosphate -> H+ + Orthophosphate + Guanosine 5-diphosphate | cytoplasm | 3.6.1.5, 3.6.5.1, 3.6.5.2, 3.6.5.3, 3.6.5.4, 3.6.5.5, 3.6.5.6 | Naga_101342g1 or Naga_100502g1 or Naga_100047g12 or Naga_100005g135 or Naga_100022g37 or Naga_100028g53 or Naga_100007g113 or Naga_100007g58 or Naga_100007g119 or Naga_100131g16 or Naga_100088g11 or Naga_100285g3 or Naga_100267g9 or Naga_100004g20 or Naga_100257g3 or Naga_100393g6 or Naga_100080g2 or Naga_100046g17 or Naga_100421g4 or Naga_100045g24 or Naga_100001g48 or Naga_100121g8 or Naga_100093g15 or Naga_100078g3 or Naga_100078g15 or Naga_100054g29 or Naga_100021g63 or Naga_100901g1 or Naga_100032g35 or Naga_100148g9 or Naga_100098g23 or Naga_100068g14 or Naga_100016g45 or Naga_100427g1 or Naga_100239g8 or Naga_100117g16 or Naga_100076g9 or Naga_100055g35 or Naga_100306g1 or Naga_100246g12 or Naga_102668g1 or Naga_100082g17 or Naga_100040g42 or Naga_100030g16 or Naga_100030g17 or Naga_100057g28 or Naga_100043g32 or Naga_100011g72 or Naga_102025g1 or Naga_100231g11 or Naga_100159g2 or Naga_100065g3 or Naga_100012g28 or Naga_100300g1 or Naga_102592g1 or Naga_101345g2 or Naga_100108g2 or Naga_100081g9 or Naga_100156g15 or Naga_100413g2 or Naga_100011g76 or Naga_100099g7 or Naga_100007g1 | -
gtp diphosphokinase | Adenosine 5-triphosphate + Guanosine 5-triphosphate -> Adenosine 5-monophosphate + Guanosine 3-diphosphate 5-triphosphate | cytoplasm | 2.7.6.5 | Naga_100059g18 | -
guanylate cyclase | Guanosine 5-triphosphate -> Diphosphate + 3,5-Cyclic GMP | cytoplasm | 4.6.1.2 | Naga_100359g2 | -
purine nucleosidase | H2O + Guanosine -> D-Ribose + Guanine | cytoplasm | 3.2.2.1 | - | -
amidophosphoribosyltransferase | H2O + L-Glutamine + 5-Phospho-alpha-D-ribose 1-diphosphate -> L-Glutamate + Diphosphate + 5-Phosphoribosylamine | cytoplasm | 2.4.2.14 | Naga_100051g4 or Naga_100323g1 or Naga_100017g65 | -
phosphoribosylamine---glycine ligase | Adenosine 5-triphosphate + Glycine + 5-Phosphoribosylamine -> H+ + Adenosine 5-diphosphate + Orthophosphate + 5-Phosphoribosylglycinamide | cytoplasm | 6.3.4.13 | Naga_100971g1 or Naga_100002g115 or Naga_100001g134 or Naga_100004g33 | -
adenosine nucleosidase | H2O + Adenosine -> Adenine + D-Ribose | cytoplasm | 3.2.2.7 | - | -
adenosine deaminase | H2O + Adenosine -> Ammonia + Inosine | cytoplasm | 3.5.4.4 | Naga_100106g16 | -
adenosine kinase | Adenosine 5-triphosphate + Adenosine -> H+ + Adenosine 5-diphosphate + Adenosine 5-monophosphate | cytoplasm | 2.7.1.20 | Naga_100215g13 | -
ATP:dAMP phosphotransferase, chloroplast | Adenosine 5-triphosphate + dAMP -> Adenosine 5-diphosphate + 2-Deoxyadenosine 5-diphosphate | chloroplast | 2.7.4.3 | Naga_100254g1 or Naga_100475g5 or Naga_100486g4 or Naga_100010g3 or Naga_100002g130 | -
ATP:dAMP phosphotransferase, mitochondria | Adenosine 5-triphosphate + dAMP -> Adenosine 5-diphosphate + 2-Deoxyadenosine 5-diphosphate | mitochondrion | 2.7.4.3 | Naga_100254g1 or Naga_100475g5 or Naga_100486g4 or Naga_100010g3 or Naga_100002g130 | -
dATP:pyruvate 2-O-phosphotransferase | H+ + Phosphoenolpyruvate + 2-Deoxyadenosine 5-diphosphate -> Pyruvate + 2-Deoxyadenosine 5-triphosphate | mitochondrion | - | Naga_100035g36 or Naga_100072g23 or Naga_100197g3 or Naga_100200g7 | -
nucleoside-diphosphate kinase | Adenosine 5-triphosphate + 2-Deoxyadenosine 5-diphosphate -> Adenosine 5-diphosphate + 2-Deoxyadenosine 5-triphosphate | mitochondrion | 2.7.4.6 | Naga_100011g25 or Naga_100195g7 or Naga_100273g9 or Naga_100001g189 or Naga_100007g91 | -
2'-Deoxyadenosine 5'-monophosphate phosphohydrolase | H2O + dAMP <-> Orthophosphate + 2-Deoxyadenosine | cytoplasm | 3.1.3.5 | Naga_100005g82 or Naga_100029g5 or Naga_100090g12 or Naga_100007g55 | -
adenosine deaminase | H2O + 2-Deoxyadenosine -> Ammonia + Deoxyinosine | cytoplasm | 3.5.4.4 | Naga_100106g16 | -
phosphoribosylglycinamide formyltransferase | 10-Formyltetrahydrofolate + 5-Phosphoribosylglycinamide <-> H+ + Tetrahydrofolate + 5-Phosphoribosyl-N-formylglycinamide | mitochondrion | 2.1.2.2 | Naga_100001g134 or Naga_100004g33 | -
Cytidine hydrolase | H2O + Cytidine -> D-Ribose + Cytosine | cytoplasm | 3.2.2.8 | Naga_100004g71 | -
amidophosphoribosyltransferase | L-Glutamine + H2O + 5-Phospho-alpha-D-ribose 1-diphosphate -> L-Glutamate + Diphosphate + 5-Phosphoribosylamine | chloroplast | 2.4.2.14 | Naga_100051g4 or Naga_100323g1 or Naga_100017g65 | -
phosphoribosylamine---glycine ligase | Adenosine 5-triphosphate + Glycine + 5-Phosphoribosylamine -> H+ + Adenosine 5-diphosphate + Orthophosphate + 5-Phosphoribosylglycinamide | chloroplast | 6.3.4.13 | Naga_100971g1 or Naga_100002g115 or Naga_100001g134 or Naga_100004g33 | -
phosphoribosylglycinamide formyltransferase | 5-Phosphoribosylglycinamide + 10-Formyltetrahydrofolate <-> H+ + Tetrahydrofolate + 5-Phosphoribosyl-N-formylglycinamide | chloroplast | 2.1.2.2 | Naga_100001g134 or Naga_100004g33 | -
phosphoribosylformylglycinamidine synthase | L-Glutamine + Adenosine 5-triphosphate + H2O + 5-Phosphoribosyl-N-formylglycinamide -> L-Glutamate + H+ + Adenosine 5-diphosphate + Orthophosphate + 2-(Formamido)-N1-(5-phosphoribosyl)acetamidine | chloroplast | 6.3.5.3 | Naga_100052g21 or Naga_100003g69 | -
phosphoribosylformylglycinamidine cyclo-ligase | Adenosine 5-triphosphate + 2-(Formamido)-N1-(5-phosphoribosyl)acetamidine -> H+ + Adenosine 5-diphosphate + Orthophosphate + Aminoimidazole ribotide | chloroplast | 6.3.3.1 | Naga_100531g1 or Naga_100169g16 or Naga_100001g134 or Naga_100004g33 or Naga_100190g12 | -
purine-nucleoside phosphorylase | Orthophosphate + 5-Deoxy-5-chloroadenosine -> Adenine + 5-chloro-5-deoxyribose 1-phosphate | cytoplasm | 2.4.2.1 | Naga_100268g9 | -
purine-nucleoside phosphorylase | Orthophosphate + 5-Deoxy-5-fluoroadenosine -> Adenine + 5-fluoro-5-deoxy-D-ribose-1-phosphate | cytoplasm | 2.4.2.1 | Naga_100268g9 | -
apyrase | 2 H2O + Uridine 5-triphosphate -> 2 H+ + 2 Orthophosphate + Uridylic acid | cytoplasm | 3.6.1.5 | Naga_102661g1 | -
apyrase | 2 H2O + Cytidine 5-triphosphate -> 2 H+ + 2 Orthophosphate + Cytidine-5-monophosphate | cytoplasm | 3.6.1.5 | Naga_102661g1 | -
apyrase | 2 H2O + Adenosine 5-triphosphate -> 2 H+ + 2 Orthophosphate + Adenosine 5-monophosphate | cytoplasm | 3.6.1.5 | Naga_102661g1 | -
sulfate adenylyltransferase | H+ + Adenosine 5-triphosphate + Sulfate -> Diphosphate + Adenosine 5-phosphosulfate | cytoplasm | 2.7.7.4 | Naga_100573g3 or Naga_100161g2 or Naga_100462g3 or Naga_100004g164 | -
adenylyl-sulfate kinase | Adenosine 5-triphosphate + Adenosine 5-phosphosulfate -> H+ + Adenosine 5-diphosphate + 3-Phosphoadenosine 5-phosphosulfate | cytoplasm | 2.7.1.25 | Naga_100004g164 | -
factor-independent urate hydroxylase | H2O + Oxygen + Uric acid -> Hydrogen peroxide + 5-Hydroxyisourate | mitochondrion | 1.7.3.3 | Naga_100034g15 or Naga_100026g15 | -
hydroxyisourate hydrolase | H2O + 5-Hydroxyisourate -> H+ + 5-Hydroxy-2-oxo-4-ureido-2,5-dihydro-1H-imidazole-5-carboxylate | mitochondrion | 3.5.2.17 | Naga_100149g8 | -
5-hydroxy-2-oxo-4-ureido-2,5-dihydro-1h-imidazole-5-carboxylate carboxy-lyase | H+ + 5-Hydroxy-2-oxo-4-ureido-2,5-dihydro-1H-imidazole-5-carboxylate -> CO2 + (S)-Allantoin | mitochondrion | 4.1.1.97 | Naga_100149g8 | -
allantoinase | H2O + (S)-Allantoin -> H+ + Allantoate | mitochondrion | 3.5.2.5 | - | -
allantoicase | H2O + Allantoate -> Urea + (-)-Ureidoglycolate | mitochondrion | 3.5.3.4 | Naga_100141g4 or Naga_100034g15 | -
urease | H2O + Urea -> 2 Ammonia + CO2 | mitochondrion | 3.5.1.5 | Naga_100173g2 | -
5-(carboxyamino)imidazole ribonucleotide mutase | 5-Carboxyamino-1-(5-phospho-D-ribosyl)imidazole -> 1-(5-Phosphoribosyl)-5-amino-4-imidazolecarboxylate | cytoplasm | 5.4.99.18 | Naga_101421g1 or Naga_100033g33 | -
adp-ribose diphosphatase | H2O + ADP-D-ribose -> 2 H+ + Adenosine 5-monophosphate + Ribose 5-phosphate | cytoplasm | 3.6.1.13 | Naga_100231g5 or Naga_100105g12 or Naga_100079g6 | -
bis(5'-adenosyl)-triphosphatase | H2O + P1,P3-Bis(5-adenosyl) triphosphate -> 2 H+ + Adenosine 5-diphosphate + Adenosine 5-monophosphate | cytoplasm | 3.6.1.29 | Naga_100232g8 | -
nucleoside-diphosphate kinase | Adenosine 5-triphosphate + 2-Deoxyguanosine 5-diphosphate -> Adenosine 5-diphosphate + 2-Deoxyguanosine 5-triphosphate | mitochondrion | 2.7.4.6 | Naga_100011g25 or Naga_100195g7 or Naga_100273g9 or Naga_100001g189 or Naga_100007g91 | -
nucleoside-diphosphate kinase | Adenosine 5-triphosphate + Guanosine 5-diphosphate -> Adenosine 5-diphosphate + Guanosine 5-triphosphate | mitochondrion | 2.7.4.6 | Naga_100007g91 or Naga_100001g189 or Naga_100273g9 or Naga_100195g7 or Naga_100011g25 | -
imp dehydrogenase | H2O + NAD+ + Inosinic acid -> H+ + Reduced nicotinamide adenine dinucleotide + Xanthosine 5-phosphate | mitochondrion | 1.1.1.205 | Naga_100003g133 | -
gmp synthase (glutamine-hydrolysing) | L-Glutamine + Adenosine 5-triphosphate + H2O + Xanthosine 5-phosphate -> L-Glutamate + 2 H+ + Diphosphate + Adenosine 5-monophosphate + Guanosine 5-phosphate | mitochondrion | 6.3.5.2 | Naga_101462g1 | -
adenylyl-sulfate kinase | Adenosine 5-triphosphate + Adenosine 5-phosphosulfate -> H+ + Adenosine 5-diphosphate + 3-Phosphoadenosine 5-phosphosulfate | chloroplast | 2.7.1.25 | Naga_100004g164 | -
adenylyl-sulfate kinase | Adenosine 5-triphosphate + Adenosine 5-phosphosulfate -> Adenosine 5-diphosphate + H+ + 3-Phosphoadenosine 5-phosphosulfate | mitochondrion | 2.7.1.25 | Naga_100004g164 | -
adenosine kinase | Adenosine 5-triphosphate + Adenosine -> Adenosine 5-diphosphate + H+ + Adenosine 5-monophosphate | mitochondrion | 2.7.1.20 | Naga_100215g13 | -
adenylosuccinate synthase | L-Aspartate + Guanosine 5-triphosphate + Inosinic acid -> 2 H+ + Orthophosphate + Guanosine 5-diphosphate + N6-(1,2-Dicarboxyethyl)AMP | chloroplast | 6.3.4.4 | Naga_100934g1 | -
urease | H2O + Urea -> 2 Ammonia + CO2 | cytoplasm | 3.5.1.5 | Naga_100173g2 | -

Genes: Naga_100254g1, Naga_100475g5, Naga_100486g4, Naga_100010g3, Naga_100002g130, Naga_100001g134, Naga_100010g11, Naga_100004g33, Naga_100004g82, Naga_100566g1, Naga_100009g18, Naga_100017g71, Naga_100033g33, Naga_101171g1, Naga_100047g25, Naga_100208g3, Naga_100268g9, Naga_100106g16, Naga_100005g82, Naga_100029g5, Naga_100090g12, Naga_100007g55, Naga_100376g5, Naga_101421g1, Naga_100010g59, Naga_100024g63, Naga_101927g2, Naga_100004g71, Naga_100035g36, Naga_100072g23, Naga_100197g3, Naga_100200g7, Naga_100108g10, Naga_100060g30, Naga_100410g1, Naga_100034g6, Naga_100133g14, Naga_100531g1, Naga_100169g16, Naga_100190g12, Naga_100051g4, Naga_100323g1, Naga_100017g65, Naga_101342g1, Naga_100502g1, Naga_100047g12, Naga_100005g135, Naga_100022g37, Naga_100028g53, Naga_100007g113, Naga_100007g58, Naga_100007g119, Naga_100131g16, Naga_100088g11, Naga_100285g3, Naga_100267g9, Naga_100004g20, Naga_100257g3, Naga_100393g6, Naga_100080g2, Naga_100046g17, Naga_100421g4, Naga_100045g24, Naga_100001g48, Naga_100121g8, Naga_100093g15, Naga_100078g3, Naga_100078g15, Naga_100054g29, Naga_100021g63, Naga_100901g1, Naga_100032g35, Naga_100148g9, Naga_100098g23, Naga_100068g14, Naga_100016g45, Naga_100427g1, Naga_100239g8, Naga_100117g16, Naga_100076g9, Naga_100055g35, Naga_100306g1, Naga_100246g12, Naga_102668g1, Naga_100082g17, Naga_100040g42, Naga_100030g16, Naga_100030g17, Naga_100057g28, Naga_100043g32, Naga_100011g72, Naga_102025g1, Naga_100231g11, Naga_100159g2, Naga_100065g3, Naga_100012g28, Naga_100300g1, Naga_102592g1, Naga_101345g2, Naga_100108g2, Naga_100081g9, Naga_100156g15, Naga_100413g2, Naga_100011g76, Naga_100099g7, Naga_100007g1, Naga_102661g1, Naga_100573g3, Naga_100161g2, Naga_100462g3, Naga_100004g164, Naga_100008g66, Naga_100009g26, Naga_100022g11, Naga_100059g18, Naga_100313g6, Naga_100022g41, Naga_100034g15, Naga_100026g15, Naga_100029g44, Naga_100141g4, Naga_100231g5, Naga_100105g12, Naga_100079g6, Naga_100113g10, Naga_100149g8, Naga_100232g8, Naga_100342g3, Naga_100359g2, Naga_100938g2, Naga_100971g1, Naga_100002g115, Naga_100011g25, Naga_100195g7, Naga_100273g9, Naga_100001g189, Naga_100007g91, Naga_100003g133, Naga_100052g21, Naga_100003g69, Naga_100215g13, Naga_100934g1, Naga_101462g1, Naga_100173g2, Naga_100003g149, Naga_100051g15